382_genome (pavan-kumar-s/community_modelling): glucosinolate biosynthesis from tryptophan
Organism: an organism or community that the file does not name
7 reactions and 4 genes.

1. L-Cysteine hydrogen-sulfide-lyase (deaminating; pyruvate-forming), EC 4.4.1.13, 4.4.1.6, 4.4.1.8
   H2O + L-Cysteine → H+ + Pyruvate + NH3 + H2S  (cytosol)
   Genes: NODE_1_1687037_1688221 or NODE_1_193920_195086 or NODE_1_2706563_2707720 or NODE_1_1459050_1457899

2. L-Cystine L-Cysteine-lyase (deaminating), EC 4.4.1.13, 4.4.1.6, 4.4.1.8
   H2O + L-Cystine ⇌ Pyruvate + NH3 + Thiocysteine  (cytosol)
   Genes: NODE_1_1687037_1688221 or NODE_1_193920_195086 or NODE_1_2706563_2707720 or NODE_1_1459050_1457899

3. Cystathionine L-homocysteine-lyase (deaminating), EC 4.4.1.13, 4.4.1.6, 4.4.1.8
   H2O + Cystathionine → Pyruvate + NH3 + Homocysteine  (cytosol)
   Genes: NODE_1_1687037_1688221 or NODE_1_193920_195086 or NODE_1_2706563_2707720 or NODE_1_1459050_1457899

4. Selenocystathionine L-homocysteine-lyase (deaminating), EC 4.4.1.13, 4.4.1.6, 4.4.1.8
   H2O + Selenocystathionine → Pyruvate + NH3 + Selenohomocysteine  (cytosol)
   Genes: NODE_1_1687037_1688221 or NODE_1_193920_195086 or NODE_1_2706563_2707720 or NODE_1_1459050_1457899

5. S-Alkyl-L-cysteine alkylthiol-lyase (deaminating), EC 4.4.1.13, 4.4.1.6, 4.4.1.8
   H2O + H+ + S-Alkyl-L-cysteine → Pyruvate + NH3 + Alkyl thiol  (cytosol)
   Genes: NODE_1_1687037_1688221 or NODE_1_193920_195086 or NODE_1_2706563_2707720 or NODE_1_1459050_1457899

6. RS-CH2-CH(NH3+)COO- thiol-lyase (deaminating), EC 4.4.1.13, 4.4.1.6, 4.4.1.8
   H2O + H+ + S-Aryl-L-cysteine → Pyruvate + NH3 + RSH  (cytosol)
   Genes: NODE_1_1687037_1688221 or NODE_1_193920_195086 or NODE_1_2706563_2707720 or NODE_1_1459050_1457899

7. L-cystathionine L-homocysteine-lyase (deaminating; pyruvate-forming), EC 4.4.1.13, 4.4.1.6, 4.4.1.8
   H2O + (2R)-2-azaniumyl-4-{[(2R)-2-azaniumyl-2-carboxylatoethyl]sulfanyl}butanoate → Pyruvate + NH3 + Homocysteine  (cytosol)
   Genes: NODE_1_1687037_1688221 or NODE_1_193920_195086 or NODE_1_2706563_2707720 or NODE_1_1459050_1457899

Genes: NODE_1_1687037_1688221, NODE_1_193920_195086, NODE_1_2706563_2707720, NODE_1_1459050_1457899